Glutathione metabolism in Cutibacterium acnes HL110PA4
Subsystem of AGORA2 Cutibacterium acnes HL110PA4, a genome-scale metabolic model of Cutibacterium acnes HL110PA4, version 2.01. It holds 5 reactions and 8 genes.

- L-cysteinylglycine + H2O → L-cysteine + Glycine in the cytosol. Alanyl Aminopeptidase (Cys-Gly) (EC 3.4.11.1, 3.4.11.2, 3.4.11.23, 3.4.13.-, 3.4.13.18), encoded by (HMPREF9578_RS01615 or HMPREF9578_RS00385) or HMPREF9578_RS00235 or HMPREF9578_RS12050 or HMPREF9578_RS12050 or WP_002513792.1. Rhea 28786; KEGG R00899; MetaNetX MNXR95828.
- ATP + L-cysteine + L-glutamate → ADP + gamma-L-Glutamyl-L-cysteine + H+ + phosphate in the cytosol. Gamma-Glutamylcysteine Synthetase (EC 6.3.2.2), no gene assigned. Rhea 13288; KEGG R00894; MetaNetX MNXR100074.
- ATP + gamma-L-Glutamyl-L-cysteine + Glycine → ADP + Reduced glutathione + H+ + phosphate in the cytosol. Glutathione Synthetase (EC 6.3.2.3), no gene assigned. Rhea 13560; KEGG R00497; MetaNetX MNXR100450.
- L-cysteinylglycine + L-glutamate → Reduced glutathione + H2O in the cytosol. Gamma-glutamyltransferase (EC 2.3.2.2), no gene assigned. MetaNetX MNXR31648.
- N1,N8-Bis(glutathionyl)spermidine + Hydroperoxide ⇌ H2O + ROH + Trypanothione disulfide in the cytosol. trypanothione:hydroperoxide oxidoreductase, encoded by WP_002512661.1 or WP_002522173.1 or WP_002514430.1.

Genes: HMPREF9578_RS01615, HMPREF9578_RS00385, HMPREF9578_RS00235, HMPREF9578_RS12050, WP_002513792.1, WP_002512661.1, WP_002522173.1, WP_002514430.1